Amino acids and related molecules in an organism or community that the file does not name
Subsystem of SRR9206510.asm1 (Gibbons-Lab/2021_microbiome_course_data), a genome-scale metabolic model of an organism or community that the file does not name. It holds 19 reactions and 14 genes.
The model file names no subsystems; reactions are grouped by the subsystem or pathway that their identifiers have in BiGG, VMH, KEGG or MetaCyc, so a group may be only a fragment of its pathway.

1. Tetrahydrodipicolinate acetyltransferase, EC 2.3.1.-, 2.3.1.89
   Acetyl-CoA + H2O + 2,3,4,5-Tetrahydrodipicolinate <=> N Acetyl L 2 amino 6 oxopimelate + CoA  (cytosol)
   Genes: k141_25_87 or k141_87_124
   Rhea 13085, 13086; KEGG R04364; MetaNetX MNXR95864

2. Acetyl L L diaminopimelate aminotransferase
   N Acetyl L 2 amino 6 oxopimelate + L-Glutamate => N6 Acetyl LL 2 6 diaminopimelate + 2-Oxoglutarate  (cytosol)
   Genes: k141_180_31
   MetaNetX MNXR95903

3. N6 acetyl LL 2 6 diaminoheptanedioate amidohydrolase
   N6 Acetyl LL 2 6 diaminopimelate + H2O <=> LL-2,6-Diaminoheptanedioate + Acetate  (cytosol)
   MetaNetX MNXR95477

4. Histidinol phosphate transaminase, EC 2.6.1.9
   L-Glutamate + 3-(Imidazol-4-yl)-2-oxopropyl phosphate <=> 2-Oxoglutarate + L-Histidinol phosphate  (cytosol)
   Genes: k141_26_4
   Rhea 23744, 23745; KEGG R03243; MetaNetX MNXR95852

5. Dihydroxy acid dehydratase  2 3 dihydroxy 3 methylpentanoate
   (R)-2,3-Dihydroxy-3-methylpentanoate => R 2 Oxo 3 methylpentanoate + H2O  (cytosol)
   Genes: k141_96_13
   MetaNetX MNXR97360

6. Isoleucine dehydrogenase, EC 1.4.1.20, 1.4.1.9
   H2O + L-Isoleucine + NAD+ <=> R 2 Oxo 3 methylpentanoate + H+ + NADH + Ammonium  (cytosol)
   MetaNetX MNXR100816

7. 3 hydroxyisobutyryl CoA hydrolase, EC 3.1.2.4
   H2O + S 3 Hydroxyisobutyryl CoA C25H38N7O18P3S => 3-Hydroxy-2-methylpropanoate + CoA + 2 H+  (cytosol)
   MetaNetX MNXR137943

8. Imidazole glycerol 3 phosphate synthase, EC 2.4.2.-, 4.1.3.-
   L-Glutamine + 5-[(5-phospho-1-deoxyribulos-1-ylamino)methylideneamino]-1-(5-phosphoribosyl)imidazole-4-carboxamide => 5-Amino-1-(5-Phospho-D-ribosyl)imidazole-4-carboxamide + D-erythro-1-(Imidazol-4-yl)glycerol 3-phosphate + L-Glutamate + H+  (cytosol)
   Genes: k141_87_25 or (k141_87_25 and k141_87_27)
   Rhea 24793, 24794; KEGG R04558; MetaNetX MNXR100811

9. Imidazoleglycerol phosphate dehydratase, EC 4.2.1.19
   D-erythro-1-(Imidazol-4-yl)glycerol 3-phosphate => H2O + 3-(Imidazol-4-yl)-2-oxopropyl phosphate  (cytosol)
   Genes: k141_26_3
   Rhea 11040, 11041; KEGG R03457; MetaNetX MNXR100813

10. Imidazolonepropionase, EC 3.5.2.7
   4-Imidazolone-5-propanoate + H2O => N-Formimidoyl-L-glutamate  (cytosol)
   Genes: k141_13_19
   Rhea 23660, 23661; KEGG R02288; MetaNetX MNXR100896

11. L methionine S oxide reductase  trdrd, EC 1.8.4.13, 1.8.4.14
   L Methionine S oxide + Reduced thioredoxin => H2O + L-Methionine + Oxidized thioredoxin  (cytosol)
   Genes: k141_194_42
   KEGG R02025; MetaNetX MNXR101484

12. L methionine R oxide  H2O2
   Hydrogen peroxide + L-Methionine => H2O + L methionine R oxide  (cytosol)
   Genes: k141_194_42
   MetaNetX MNXR101486

13. L methionine R oxide reductase  trdrd
   L methionine R oxide + Reduced thioredoxin => H2O + L-Methionine + Oxidized thioredoxin  (cytosol)
   Genes: k141_194_42
   MetaNetX MNXR101485

14. Phosphoribosyl AMP cyclohydrolase, EC 3.5.4.19
   H2O + 1-(5-Phosphoribosyl)-AMP => 1-(5-Phosphoribosyl)-5-[(5-phosphoribosylamino)methylideneamino]imidazole-4-carboxamide  (cytosol)
   Genes: k141_87_24
   Rhea 20049, 20050; KEGG R04037; MetaNetX MNXR103154

15. 5 deoxyribos 5 ylhomocysteinase, EC 4.4.1.21
   H2O + S-Ribosyl-L-homocysteine => L-Homocysteine + D-Ribose  (cytosol)
   MetaNetX MNXR104027

16. Sulfinoalanine decarboxylase, EC 4.1.1.15, 4.1.1.29
   L-Cysteate + H+ => CO2 + Taurine  (cytosol)
   Rhea 25221, 25222; KEGG R01682; MetaNetX MNXR101032

17. O succinylhomoserine lyase  methanethiol, EC 4.2.99.9
   Methanethiol + O-Succinyl-L-homoserine => H+ + L-Methionine + Succinate  (cytosol)
   Genes: k141_117_19
   MetaNetX MNXR104383

18. Tryptophanase  L cysteine, EC 4.4.1.1, 4.4.1.28, 4.4.1.8
   L-Cysteine + H2O => Hydrogen sulfide + Ammonium + Pyruvate  (cytosol)
   Genes: k141_180_51
   Rhea 24931, 24932; KEGG R00782; MetaNetX MNXR96994

19. 2 keto 4 methylthiobutyrate transamination
   2-keto-4-methylthiobutyrate + L-Aspartate => L-Methionine + Oxaloacetate  (cytosol)
   Genes: k141_42_58
   MetaNetX MNXR105129